GCA_002959915.1 (dienerlab/2026_strain_course): curacin A biosynthesis
Organism: an organism or community that the file does not name
3 reactions and 3 genes.

1. malonyl-CoA carboxy-lyase (acetyl-CoA-forming) (rxn00174_c0), EC 4.1.1.9
   H+ + Malonyl-CoA -> CO2 + Acetyl-CoA  (cytosol)
   Genes: PPDE01000008_1_99

2. Methylmalonyl-CoA carboxy-lyase (rxn03674_c0), EC 4.1.1.9
   Methylmalonyl-CoA -> CO2 + Propionyl-CoA  (cytosol)
   Genes: (PPDE01000008_1_657 and PPDE01000008_1_661) or PPDE01000008_1_99

3. methylmalonyl-CoA carboxy-lyase (rxn15539_c0), EC 4.1.1.9
   H+ + L-methylmalonyl-CoA -> CO2 + Propionyl-CoA  (cytosol)
   Genes: (PPDE01000008_1_657 and PPDE01000008_1_661) or PPDE01000008_1_99